Path2Models BMID000000141386: Thiamine metabolism
Organism: Sulfolobus tokodaii (strain DSM 16993 / JCM 10545 / NBRC 100140 / 7)
7 reactions and 6 genes.
The model assigns no subsystems; reactions are grouped by the KEGG pathway of their KEGG reaction, so a group may be only a fragment of its pathway. Arrows are two-way because the pipeline did not curate directions.

- H2O + Thiamine <-> H(+) + 4-amino-5-hydroxymethyl-2-methylpyrimidine + 5-(2-hydroxyethyl)-4-methylthiazole in the intracellular. Thiamin hydrolase (EC 3.5.99.2), encoded by tenA. KEGG R02133.
- 4-amino-5-hydroxymethyl-2-methylpyrimidine <-> 5-amino-1-(5-phosphonato-D-ribosyl)imidazol-3-ium in the intracellular. R03472, encoded by thiC. KEGG R03472.
- H(+) + ADP + 4-amino-2-methyl-5-phosphonatomethylpyrimidine(2-) <-> ATP + 4-amino-5-hydroxymethyl-2-methylpyrimidine in the intracellular. ATP:4-amino-5-hydroxymethyl-2-methylpyrimidine 5-phosphotransferase (EC 2.7.1.49), encoded by thiD. KEGG R03471.
- [Enzyme]-S-sulfanylcysteine + C15813 <-> C15814 in the intracellular. R07461, encoded by thiI. KEGG R07461.
- 2-Methyl-4-amino-5-hydroxymethylpyrimidine diphosphate + ADP <-> ATP + 4-amino-2-methyl-5-phosphonatomethylpyrimidine(2-) in the intracellular. ATP:4-amino-2-methyl-5-phosphomethylpyrimidine phosphotransferase (EC 2.7.4.7), encoded by thiD. KEGG R04509.
- H2O + Thiamine diphosphate <-> H(+) + thiamine(1+) monophosphate(2-) + phosphate in the intracellular. Thiamin diphosphate phosphohydrolase (EC 3.6.1.15), encoded by STK_RS11905 or STK_RS01610. KEGG R00615.
- ATP + thiamine(1+) monophosphate(2-) <-> ADP + Thiamine diphosphate in the intracellular. ATP:thiamin-phosphate phosphotransferase (EC 2.7.4.16), encoded by STK_RS01610 or STK_RS11905. KEGG R00617.